KBase model GCF_000092405.1: Methane metabolism
Organism: Syntrophothermus lipocalidus DSM 12680
4 reactions and 12 genes.
The model file names no subsystems; reactions are grouped by the subsystem or pathway that their identifiers have in BiGG, VMH, KEGG or MetaCyc, so a group may be only a fragment of its pathway.

1. Coenzyme B:coenzyme M:methanophenazine oxidoreductase, EC 1.8.98.1
   H+ + CoM-S-S-CoB + Dihydromethanophenazine → CoM + HTP + Methanophenazine  (cytosol)
   Genes: (SLIP_RS05950 and SLIP_RS10275 and SLIP_RS05935) or (SLIP_RS05940 and SLIP_RS10280) or (SLIP_RS05945 and SLIP_RS10265 and SLIP_RS10270)

2. ATP:D-fructose-6-phosphate 1-phosphotransferase, EC 2.7.1.11
   ATP + D-fructose-6-phosphate ⇌ ADP + H+ + D-fructose-1,6-bisphosphate  (cytosol)
   Genes: SLIP_RS08475 and SLIP_RS05505

3. D-Fructose-1,6-bisphosphate 1-phosphohydrolase, EC 3.1.3.11
   H2O + D-fructose-1,6-bisphosphate → Phosphate + D-fructose-6-phosphate  (cytosol)
   Genes: SLIP_RS11460

4. D-fructose-1,6-bisphosphate D-glyceraldehyde-3-phosphate-lyase (glycerone-phosphate-forming), EC 4.1.2.13
   D-fructose-1,6-bisphosphate ⇌ Glycerone-phosphate + Glyceraldehyde3-phosphate  (cytosol)
   Genes: SLIP_RS11470